One subsystem of blankName (QuantitativeBiology/ai-hackathon-humangem), a genome-scale metabolic model of Homo sapiens: 441 reactions and 70 genes (part 2 of 3).

- FAD + 4,7,10,13-Hexadecatetraenoyl Coenzyme A -> FADH2 + 2,4,7,10,13-Hexadecapentaenoyl Coenzyme A in the mitochondria. Fatty Acid Beta Oxidation (C16:4->C16:5), Mitochondrial, encoded by ACADVL. PMID 17374501.
- H+ + NADPH + 2,4,7,10,13-Hexadecapentaenoyl Coenzyme A -> NADP+ + 3,7,10,13-Hexadecatetraenoyl Coenzyme A in the mitochondria. Fatty Acid Beta Oxidation (C16:5->C16:4), Mitochondrial, encoded by DECR1. PMID 7818482.
- 3,7,10,13-Hexadecatetraenoyl Coenzyme A -> 2,7,10,13-Hexadecatetraenoyl Coenzyme A in the mitochondria. Isomerization (C16:4), Mitochondrial, encoded by ECI1. PMID 15351645.
- CoA + H2O + NAD+ + 2,7,10,13-Hexadecatetraenoyl Coenzyme A -> acetyl-CoA + H+ + NADH + 5,8,11-Tetradecatrienoyl Coenzyme A in the mitochondria. Fatty Acid Beta Oxidation (C16:4->C14:3), Mitochondrial, encoded by HADHA and HADHB. PMID 20195903, 20490924, 17143551.
- (7Z,10Z,13Z,16Z)-docosatetraenoyl-CoA + CoA + FAD + H2O + NAD+ -> acetyl-CoA + arachidonyl-CoA + FADH2 + H+ + NADH in the mitochondria. Beta Oxidation of Long Chain Fatty Acid (EC 4.2.1.74), encoded by ACADM or ACADS. MetaNetX MNXR99349.
- arachidonyl-CoA + 9 CoA + 5 FAD + 9 H2O + 9 NAD+ -> 10 acetyl-CoA + 5 FADH2 + 9 H+ + 9 NADH in the mitochondria. Beta Oxidation of Long Chain Fatty Acid (EC 1.3.99.3), encoded by ACADM or ACADS. PMID 2565344, 3035565. MetaNetX MNXR99340.
- arachidonyl-CoA + O2 -> 2-trans-cis,cis,cis,cis-4,8,11,14-eicosapentaenoyl-CoA + H2O2 in the mitochondria. Acyl Coenzyme A Oxidase (EC 1.3.3.6), encoded by ACOX1. PMID 10407780, 7775433.
- (4Z,7Z,10Z,13Z,16Z,19Z)-docosahexaenoyl-CoA + CoA + H2O + NAD+ -> (5Z,8Z,11Z,14Z,17Z)-eicosapentaenoyl-CoA + acetyl-CoA + H+ + NADH in the mitochondria. Beta Oxidation of Long Chain Fatty Acid (EC 4.2.1.74), encoded by (ACADL and ECI1 and ECH1 and DECR1 and HADHA and HADHB) or (ACADL and ECI2 and ECH1 and DECR1 and HADHA and HADHB) or (ACAD9 and ECI1 and ECH1 and DECR1 and HADHA and HADHB) or (ACAD9 and ECI2 and ECH1 and DECR1 and HADHA and HADHB). PMID 2565344, 3035565. MetaNetX MNXR99356.
- (5Z,8Z,11Z,14Z,17Z)-eicosapentaenoyl-CoA + CoA + H2O + NAD+ -> (6Z,9Z,12Z,15Z)-octadecatetraenoyl-CoA + acetyl-CoA + H+ + NADH in the mitochondria. Beta Oxidation of Fatty Acid (EC 4.2.1.74), encoded by ACADM or ACADS. MetaNetX MNXR99344.
- (15Z)-tetracosenoyl-CoA + 3 CoA + 3 FAD + 3 H2O + 3 NAD+ -> 3 acetyl-CoA + 3 FADH2 + 3 H+ + 3 NADH + oleoyl-CoA in the peroxisome. Beta Oxidation of Long Chain Fatty Acid (EC 4.2.1.74), encoded by (ACAA1 and HSD17B4 and ACOX1) or (ACAA1 and EHHADH and ACOX1). MetaNetX MNXR99361.
- (9Z,12Z,15Z,18Z)-tetracosatetraenoyl-CoA + CoA + FAD + H2O + NAD+ -> acetyl-CoA + FADH2 + H+ + NADH + (7Z,10Z,13Z,16Z)-docosatetraenoyl-CoA in the peroxisome. Beta Oxidation of Long Chain Fatty Acid (EC 4.2.1.74), encoded by (ACAA1 and HSD17B4 and ACOX1) or (ACAA1 and EHHADH and ACOX1). MetaNetX MNXR99363.
- (9Z,12Z,15Z,18Z,21Z)-tetracosapentaenoyl-CoA + CoA + FAD + H2O + NAD+ -> acetyl-CoA + FADH2 + H+ + NADH + (7Z,10Z,13Z,16Z,19Z)-docosapentaenoyl-CoA in the peroxisome. Beta Oxidation of Long Chain Fatty Acid (EC 4.2.1.74), encoded by (ACAA1 and HSD17B4 and ACOX1) or (ACAA1 and EHHADH and ACOX1). MetaNetX MNXR99364.
- (6Z,9Z,12Z,15Z,18Z)-tetracosapentaenoyl-CoA + CoA + FAD + H2O + NAD+ -> (4Z,7Z,10Z,13Z,16Z)-docosapentaenoyl-CoA + acetyl-CoA + FADH2 + H+ + NADH in the peroxisome. Beta Oxidation of Long Chain Fatty Acid (EC 4.2.1.74), encoded by (ACAA1 and HSD17B4 and ACOX1) or (ACAA1 and EHHADH and ACOX1). MetaNetX MNXR99365.
- (4Z,7Z,10Z,13Z,16Z)-docosapentaenoyl-CoA + CoA + FAD + H2O + NAD+ -> acetyl-CoA + FADH2 + H+ + NADH + (5Z,8Z,11Z,14Z,17Z)-eicosapentaenoyl-CoA in the peroxisome. Beta Oxidation of Long Chain Fatty Acid (EC 4.2.1.74), encoded by (ACAA1 and HSD17B4 and ACOX1) or (ACAA1 and EHHADH and ACOX1). MetaNetX MNXR99352.
- CoA + H2O + NAD+ + (5Z,8Z,11Z,14Z,17Z)-eicosapentaenoyl-CoA -> acetyl-CoA + H+ + NADH + (6Z,9Z,12Z,15Z)-octadecatetraenoyl-CoA in the peroxisome. Beta Oxidation of Long Chain Fatty Acid (EC 4.2.1.74), encoded by (ACAA1 and EHHADH and ACOX1) or (ACAA1 and HSD17B4 and ACOX1). MetaNetX MNXR99344.
- 5 CoA + FAD + 5 H2O + 5 NAD+ + (6Z,9Z,12Z,15Z)-octadecatetraenoyl-CoA -> 5 acetyl-CoA + FADH2 + 5 H+ + 5 NADH + octanoyl-CoA in the peroxisome. Beta Oxidation of Long Chain Fatty Acid (EC 4.2.1.74), encoded by (ACAA1 and HSD17B4 and ACOX1) or (ACAA1 and EHHADH and ACOX1). MetaNetX MNXR99331.
- CoA + FAD + H2O + NAD+ + (6Z,9Z,12Z,15Z)-octadecatetraenoyl-CoA -> acetyl-CoA + FADH2 + H+ + NADH + 4,7,10,13-Hexadecatetraenoyl Coenzyme A in the peroxisome. Fatty Acid Beta Oxidation (C18:4->C16:4), Peroxisomal, encoded by ACAA1 and EHHADH and HSD17B4 and ACOX1. PMID 20558530.
- FAD + 4,7,10,13-Hexadecatetraenoyl Coenzyme A -> FADH2 + 2,4,7,10,13-Hexadecapentaenoyl Coenzyme A in the peroxisome. Fatty Acid Beta Oxidation (C16:4->C16:5), Peroxisomal, encoded by ACOX1. PMID 18536048, 17458872.
- H+ + NADPH + 2,4,7,10,13-Hexadecapentaenoyl Coenzyme A -> NADP+ + 3,7,10,13-Hexadecatetraenoyl Coenzyme A in the peroxisome. Fatty Acid Beta Oxidation (C16:5->C16:4), Peroxisomal, encoded by DECR2. PMID 11514237.
- 3,7,10,13-Hexadecatetraenoyl Coenzyme A -> 2,7,10,13-Hexadecatetraenoyl Coenzyme A in the peroxisome. Isomerization (C16:4), Peroxisomal, encoded by EHHADH or ECI2. PMID 1495956, 2303409, 10419495, 3582650.
- CoA + H2O + NAD+ + 2,7,10,13-Hexadecatetraenoyl Coenzyme A -> acetyl-CoA + H+ + NADH + 5,8,11-Tetradecatrienoyl Coenzyme A in the peroxisome. Fatty Acid Beta Oxidation (C16:4->C14:3), Peroxisomal, encoded by ACAA1 and EHHADH and HSD17B4. PMID 7876265, 20558530.
- CoA + FAD + H2O + NAD+ + 5,8,11-Tetradecatrienoyl Coenzyme A -> acetyl-CoA + FADH2 + H+ + NADH + 3,6,9-Dodecatrienoyl Coenzyme A in the peroxisome. Fatty Acid Beta Oxidation (C14:3->C12:3), Peroxisomal, encoded by ACAA1 and EHHADH and HSD17B4 and ACOX1. PMID 20558530.
- 3,6,9-Dodecatrienoyl Coenzyme A -> 2,6,9-Dodecatrienoyl Coenzyme A in the peroxisome. Isomerization (C12:3), Peroxisomal, encoded by EHHADH or ECI2. PMID 1495956, 2303409, 10419495, 3582650.
- CoA + H2O + NAD+ + 2,6,9-Dodecatrienoyl Coenzyme A -> acetyl-CoA + H+ + NADH + 4,7-Decadienoyl Coenzyme A in the peroxisome. Fatty Acid Beta Oxidation (C12:3->C10:2), Peroxisomal, encoded by ACAA1 and EHHADH and HSD17B4. PMID 20558530, 20064629.
- FAD + 4,7-Decadienoyl Coenzyme A -> FADH2 + 2,4,7-Decatrienoyl Coenzyme A in the peroxisome. Fatty Acid Beta Oxidation (C10:2->C10:3), Peroxisomal, encoded by ACOX1. PMID 18536048, 17458872.
- H+ + NADPH + 2,4,7-Decatrienoyl Coenzyme A -> NADP+ + 3,7-Decadienoyl Coenzyme A in the peroxisome. Fatty Acid Beta Oxidation (C10:3->C10:2), Peroxisomal, encoded by DECR2. PMID 11514237.
- 3,7-Decadienoyl Coenzyme A -> 2,7-Decadienoyl Coenzyme A in the peroxisome. Isomerization (C10:2), Peroxisomal, encoded by EHHADH or ECI2. PMID 1495956, 2303409, 10419495, 3582650.
- CoA + H2O + NAD+ + 2,7-Decadienoyl Coenzyme A -> acetyl-CoA + H+ + NADH + 5-Octenoyl Coenzyme A in the peroxisome. Fatty Acid Beta Oxidation (C10:2->C8:1), Peroxisomal, encoded by ACAA1 and EHHADH and HSD17B4. PMID 20558530.
- CoA + FAD + H2O + NAD+ + 5-Octenoyl Coenzyme A -> acetyl-CoA + FADH2 + H+ + NADH + 3-Hexenoyl Coenzyme A in the peroxisome. Fatty Acid Beta Oxidation (C8:1->C6:1), Peroxisomal, encoded by ACAA1 and EHHADH and HSD17B4 and ACOX1. PMID 20558530.
- 3-Hexenoyl Coenzyme A -> (2E)-hexenoyl-CoA in the peroxisome. Isomerization (C6:1), Peroxisomal, encoded by EHHADH or ECI2. PMID 1495956, 2303409, 10419495, 3582650.
- (2E)-hexenoyl-CoA + CoA + H2O + NAD+ -> acetyl-CoA + butyryl-CoA + H+ + NADH in the peroxisome. Fatty Acid Beta Oxidation (C6:1->C4:0), Peroxisomal, encoded by ACAA1 and EHHADH and HSD17B4. PMID 20064629.
- (4Z,7Z,10Z,13Z,16Z)-docosapentaenoyl-CoA + FAD -> FADH2 + 2,4,7,10,13,16-Docosahexenoyl Coenzyme A in the peroxisome. Fatty Acid Beta Oxidation (C22:5->C22:6), Peroxisomal, encoded by ACOX1. PMID 18536048, 17458872.
- H+ + NADPH + 2,4,7,10,13,16-Docosahexenoyl Coenzyme A -> NADP+ + 3,7,10,13,16-Docosapentenoyl Coenzyme A in the peroxisome. Fatty Acid Beta Oxidation (C22:6->C22:5), Peroxisomal, encoded by DECR2. PMID 11514237.
- 3,7,10,13,16-Docosapentenoyl Coenzyme A -> 2,7,10,13,16-Docosapentenoyl Coenzyme A in the peroxisome. Isomerization (C22:5), Peroxisomal, encoded by EHHADH or ECI2. PMID 1495956, 2303409, 10419495, 3582650.
- CoA + H2O + NAD+ + 2,7,10,13,16-Docosapentenoyl Coenzyme A -> acetyl-CoA + H+ + NADH + 5,8,11,14-Eicosatetraenoyl Coenzyme A in the peroxisome. Fatty Acid Beta Oxidation (C22:5->C20:4), Peroxisomal, encoded by ACAA1 and EHHADH and HSD17B4. PMID 20064629.
- FAD + 5,8,11,14-Eicosatetraenoyl Coenzyme A -> FADH2 + 2,5,8,11,14-Eicosapentaenoyl Coenzyme A in the peroxisome. Fatty Acid Beta Oxidation (C20:4->C20:5), Peroxisomal, encoded by ACOX1. PMID 18536048, 17458872.
- CoA + H2O + NAD+ + 2,5,8,11,14-Eicosapentaenoyl Coenzyme A -> acetyl-CoA + H+ + NADH + 3,6,9,12-Octadecatetraenoyl Coenzyme A in the peroxisome. Fatty Acid Beta Oxidation (C20:5->C18:4), Peroxisomal, encoded by ACAA1 and EHHADH and HSD17B4. PMID 20064629.
- 3,6,9,12-Octadecatetraenoyl Coenzyme A -> 2,6,9,12-Octadecatetraenoyl Coenzyme A in the peroxisome. Isomerization (C18:4), Peroxisomal, encoded by EHHADH or ECI2. PMID 1495956, 2303409, 10419495, 3582650.
- CoA + H2O + NAD+ + 2,6,9,12-Octadecatetraenoyl Coenzyme A -> acetyl-CoA + H+ + NADH + 4,7,10-Hexadecatrienoyl Coenzyme A in the peroxisome. Fatty Acid Beta Oxidation (C18:4->C16:3), Peroxisomal, encoded by ACAA1 and EHHADH and HSD17B4. PMID 20064629.
- FAD + 4,7,10-Hexadecatrienoyl Coenzyme A -> FADH2 + 2,4,7,10-Hexadecatetraenoyl Coenzyme A in the peroxisome. Fatty Acid Beta Oxidation (C16:3->C16:4), Peroxisomal, encoded by ACOX1. PMID 18536048, 17458872.
- H+ + NADPH + 2,4,7,10-Hexadecatetraenoyl Coenzyme A -> NADP+ + 3,7,10-Hexadecatrienoyl Coenzyme A in the peroxisome. Fatty Acid Beta Oxidation (C16:4->C16:3), Peroxisomal, encoded by DECR2. PMID 11514237.
- 3,7,10-Hexadecatrienoyl Coenzyme A -> 2,7,10-Hexadecatrienoyl Coenzyme A in the peroxisome. Isomerization (C16:3), Peroxisomal, encoded by EHHADH or ECI2. PMID 1495956, 2303409, 10419495, 3582650.
- CoA + H2O + NAD+ + 2,7,10-Hexadecatrienoyl Coenzyme A -> acetyl-CoA + H+ + NADH + 5,8-Tetradecadienoyl Coenzyme A in the peroxisome. Fatty Acid Beta Oxidation (C16:3->C14:2), Peroxisomal, encoded by ACAA1 and EHHADH and HSD17B4. PMID 20558530.
- CoA + FAD + H2O + NAD+ + 5,8-Tetradecadienoyl Coenzyme A -> acetyl-CoA + FADH2 + H+ + NADH + 3,6-Dodecadienoyl Coenzyme A in the peroxisome. Fatty Acid Beta Oxidation (C14:2->C12:2), Peroxisomal, encoded by ACAA1 and EHHADH and HSD17B4 and ACOX1. PMID 20558530.
- 3,6-Dodecadienoyl Coenzyme A -> 2,6-Dodecadienoyl Coenzyme A in the peroxisome. Isomerization (C12:2), Peroxisomal, encoded by EHHADH or ECI2. PMID 1495956, 2303409, 10419495, 3582650.
- CoA + H2O + NAD+ + 2,6-Dodecadienoyl Coenzyme A -> 4-cis-decenoyl-CoA + acetyl-CoA + H+ + NADH in the peroxisome. Fatty Acid Beta Oxidation (C12:2->C10:1), Peroxisomal, encoded by ACAA1 and EHHADH and HSD17B4. PMID 20558530.
- 4-cis-decenoyl-CoA + FAD -> 2-trans-4-cis-decadienoyl-CoA + FADH2 in the peroxisome. MAR02818 (EC 1.3.99.13), encoded by ACOX3 or ACOX1. PMID 10407780, 11356167, 8973539, 18536048, 17458872.
- 2-trans-4-cis-decadienoyl-CoA + H+ + NADPH -> NADP+ + trans-3-decenoyl-CoA in the peroxisome. Fatty Acid Beta Oxidation (C10:2->C10:1), Peroxisomal, encoded by DECR2. PMID 11514237.
- (6Z,9Z,12Z,15Z,18Z,21Z)-tetracosahexaenoyl-CoA + CoA + FAD + H2O + NAD+ -> (4Z,7Z,10Z,13Z,16Z,19Z)-docosahexaenoyl-CoA + acetyl-CoA + FADH2 + H+ + NADH in the peroxisome. Beta Oxidation of Long Chain Fatty Acid (EC 4.2.1.74), encoded by (ACAA1 and HSD17B4 and ACOX1) or (ACAA1 and EHHADH and ACOX1). MetaNetX MNXR99366.
- (4Z,7Z,10Z,13Z,16Z,19Z)-docosahexaenoyl-CoA + CoA + H2O + NAD+ -> acetyl-CoA + H+ + NADH + (5Z,8Z,11Z,14Z,17Z)-eicosapentaenoyl-CoA in the peroxisome. Beta Oxidation of Long Chain Fatty Acid (EC 4.2.1.74), encoded by (ACAA1 and HSD17B4 and ACOX1) or (ACAA1 and EHHADH and ACOX1). MetaNetX MNXR99356.
- CoA + FAD + H2O + hexacosanoyl-CoA + NAD+ -> acetyl-CoA + FADH2 + H+ + NADH + tetracosanoyl-CoA in the peroxisome. Beta Oxidation of Long Chain Fatty Acid (EC 4.2.1.74), encoded by (ACAA1 and HSD17B4 and ACOX1) or (ACAA1 and EHHADH and ACOX1). MetaNetX MNXR99367.
- 2 CoA + 2 FAD + 2 H2O + 2 NAD+ + tetracosanoyl-CoA -> 2 acetyl-CoA + eicosanoyl-CoA + 2 FADH2 + 2 H+ + 2 NADH in the peroxisome. Beta Oxidation of Long Chain Fatty Acid (EC 4.2.1.74), encoded by (ACAA1 and HSD17B4 and ACOX1) or (ACAA1 and EHHADH and ACOX1). MetaNetX MNXR99359.
- CoA + eicosanoyl-CoA + FAD + H2O + NAD+ -> acetyl-CoA + FADH2 + H+ + NADH + stearoyl-CoA in the peroxisome. Beta Oxidation of Long Chain Fatty Acid (EC 4.2.1.74), encoded by (ACAA1 and HSD17B4 and ACOX1) or (ACAA1 and EHHADH and ACOX1). MetaNetX MNXR99337.
- CoA + FAD + H2O + NAD+ + stearoyl-CoA -> acetyl-CoA + FADH2 + H+ + NADH + palmitoyl-CoA in the peroxisome. Beta Oxidation of Long Chain Fatty Acid (EC 2.3.1.16), encoded by (ACAA1 and HSD17B4 and ACOX1) or (ACAA1 and EHHADH and ACOX1). MetaNetX MNXR99314.
- 4 CoA + 4 FAD + 4 H2O + 4 NAD+ + palmitoyl-CoA -> 4 acetyl-CoA + 4 FADH2 + 4 H+ + 4 NADH + octanoyl-CoA in the peroxisome. Beta Oxidation of Long Chain Fatty Acid (EC 4.2.1.74), encoded by (ACAA1 and HSD17B4 and ACOX1) or (ACAA1 and EHHADH and ACOX1). MetaNetX MNXR99298.
- L-carnitine + palmitoyl-CoA <-> CoA + L-palmitoylcarnitine in the peroxisome. Palmitoyl Coenzyme A:L-Carnitine O-Palmitoyltransferase (EC 2.3.1.21), encoded by CPT1A and CPT2. PMID 1735445, 1988962, 2355017, 6361812, 7892212. MetaNetX MNXR96384.
- CoA + FAD + H2O + NAD+ + palmitoyl-CoA -> acetyl-CoA + FADH2 + H+ + myristoyl-CoA + NADH in the peroxisome. Fatty Acid Beta Oxidation (C16->C14), Peroxisomal, encoded by ACAA1 and EHHADH and HSD17B4 and ACOX1. PMID 11411544, 7876265. MetaNetX MNXR99296.
- CoA + FAD + H2O + myristoyl-CoA + NAD+ -> acetyl-CoA + FADH2 + H+ + lauroyl-CoA + NADH in the peroxisome. Fatty Acid Beta Oxidation (C14->C12), Peroxisomal, encoded by ACAA1 and EHHADH and HSD17B4 and ACOX1. PMID 11411544. MetaNetX MNXR99283.
- CoA + FAD + H2O + lauroyl-CoA + NAD+ -> acetyl-CoA + decanoyl-CoA + FADH2 + H+ + NADH in the peroxisome. Fatty Acid Beta Oxidation (C12->C10), Peroxisomal, encoded by ACAA1 and EHHADH and HSD17B4 and ACOX1. PMID 11411544. MetaNetX MNXR99274.
- CoA + decanoyl-CoA + FAD + H2O + NAD+ -> acetyl-CoA + FADH2 + H+ + NADH + octanoyl-CoA in the peroxisome. Fatty Acid Beta Oxidation (C10->C8), Peroxisomal, encoded by ACAA1 and EHHADH and HSD17B4 and ACOX1. PMID 11411544. MetaNetX MNXR99263.
- CoA + FAD + H2O + NAD+ + tetracosanoyl-CoA -> acetyl-CoA + docosanoyl-CoA + FADH2 + H+ + NADH in the peroxisome. Fatty Acid Beta Oxidation (C24->C22), Peroxisomal, encoded by ACAA1 and EHHADH and HSD17B4 and ACOX1. PMID 2117919.
- CoA + docosanoyl-CoA + FAD + H2O + NAD+ -> acetyl-CoA + eicosanoyl-CoA + FADH2 + H+ + NADH in the peroxisome. Fatty Acid Beta Oxidation (C22->C20), Peroxisomal, encoded by ACAA1 and EHHADH and HSD17B4 and ACOX1. PMID 11124748.
- hexacosanoylcarnitine [cytosol] <-> hexacosanoylcarnitine [mitochondria]. Transport into the Mitochondria (Carnitine), encoded by SLC25A20. MetaNetX MNXR100617.
- heptadecanoylcarnitine [cytosol] <-> heptadecanoylcarnitine [mitochondria]. Heptadecanoate Transport into the Mitochondria (EC 1.1.1.88), encoded by SLC25A20. PMID 14598172. MetaNetX MNXR100687.
- cholesterol + PC-LD pool -> cholesterol-ester pool + 2-lysolecithin pool in the extracellular. Lecithin-Cholesterol Acyltransferase (EC 2.3.1.43), encoded by LCAT. PMID 11435418, 11966470. MetaNetX MNXR101020.
- tetracosanoylcarnitine [cytosol] <-> tetracosanoylcarnitine [mitochondria]. Transport into the Mitochondria (Carnitine), encoded by SLC25A20. MetaNetX MNXR101064.
- (6Z,9Z)-octadecadienoylcarnitine [cytosol] <-> (6Z,9Z)-octadecadienoylcarnitine [mitochondria]. Transport into the Mitochondria (Carnitine) (EC 4.4.1.5), encoded by SLC25A20. MetaNetX MNXR101102.
- linoleic-carnitine [cytosol] <-> linoleic-carnitine [mitochondria]. Transport into the Mitochondria (Carnitine), encoded by SLC25A20. MetaNetX MNXR101106.
- gamma-linolenoylcarnitine [cytosol] <-> gamma-linolenoylcarnitine [mitochondria]. Transport into the Mitochondria (Carnitine), encoded by SLC25A20. MetaNetX MNXR101113.
- malonyl-CoA + [ACP] <-> CoA + malonyl-[ACP] in the mitochondria. Malonyl Coenzyme A-Acp Transacylase, Mitochondrial (EC 2.3.1.39), encoded by MCAT. PMID 12882974. MetaNetX MNXR101421.
- (15Z)-tetracosenoylcarnitine [cytosol] <-> (15Z)-tetracosenoylcarnitine [mitochondria]. Transport into the Mitochondria (Carnitine) (EC 1.14.13.39), encoded by SLC25A20. MetaNetX MNXR102023.
- O-propanoylcarnitine [peroxisome] -> O-propanoylcarnitine [cytosol]. Transport into the Cytosol from Peroxisome (Carnitine), no gene assigned. PMID 7654220. MetaNetX MNXR102418.
- O-propanoylcarnitine [cytosol] <-> O-propanoylcarnitine [mitochondria]. Transport into the Mitochondria from Cytosol (Carnitine), encoded by SLC25A20. PMID 7654220. MetaNetX MNXR102418.
- pentadecanoylcarnitine [cytosol] <-> pentadecanoylcarnitine [mitochondria]. Pentadecanoate Transport into the Mitochondria (EC 4.2.1.17), encoded by SLC25A20. PMID 14598172. MetaNetX MNXR103324.
- H2O + (3R)-phytanoyl-CoA -> CoA + H+ + (3R)-phytanic acid in the peroxisome. Peroxisomal Acyl Coenzyme A Thioesterase, encoded by ACOT2. PMID 10944470. MetaNetX MNXR103328.
- (6Z,9Z,12Z,15Z)-octadecatetraenoylcarnitine [cytosol] <-> (6Z,9Z,12Z,15Z)-octadecatetraenoylcarnitine [mitochondria]. Transport into the Mitochondria (Carnitine) (EC 2.4.99.7), encoded by SLC25A20. MetaNetX MNXR104603.
- (9Z,12Z,15Z,18Z,21Z)-tetracosapentaenoylcarnitine [cytosol] <-> (9Z,12Z,15Z,18Z,21Z)-tetracosapentaenoylcarnitine [mitochondria]. Transport into the Mitochondria (Carnitine), encoded by SLC25A20. MetaNetX MNXR104786.
- (6Z,9Z,12Z,15Z,18Z)-tetracosapentaenoylcarnitine [cytosol] <-> (6Z,9Z,12Z,15Z,18Z)-tetracosapentaenoylcarnitine [mitochondria]. Transport into the Mitochondria (Carnitine) (EC 3.6.1.15), encoded by SLC25A20. MetaNetX MNXR104790.
- (9Z,12Z,15Z,18Z)-tetracosatetraenoylcarnitine [cytosol] <-> (9Z,12Z,15Z,18Z)-tetracosatetraenoylcarnitine [mitochondria]. Transport into the Mitochondria (Carnitine), encoded by SLC25A20. MetaNetX MNXR104794.
- (5Z,8Z,11Z,14Z,17Z)-eicosapentaenoylcarnitine [cytosol] <-> (5Z,8Z,11Z,14Z,17Z)-eicosapentaenoylcarnitine [mitochondria]. Transport into the Mitochondria (Carnitine) (EC 1.11.1.7), encoded by SLC25A20. MetaNetX MNXR104904.
- tetradecenoylcarnitine(5) [cytosol] <-> tetradecenoylcarnitine(5) [mitochondria]. Transport into the Mitochondria (Carnitine) (EC 2.7.1.28), encoded by SLC25A20. MetaNetX MNXR104751.
- ATP + CoA + palmitolate -> AMP + PPi + (2E)-hexadecenoyl-CoA in the endoplasmic reticulum. Long-Chain-Fatty-Acid---Coa Ligase (EC 6.2.1.3), encoded by ACSL4 or ACSL3 or ACSBG2 or SLC27A2 or ACSL1 or ACSL6 or ACSL5. PMID 8584017. MetaNetX MNXR105452.
- ATP + CoA + 8 H+ + stearidonic acid -> AMP + PPi + stearoyl-CoA in the endoplasmic reticulum. Long-Chain-Fatty-Acid---Coa Ligase (EC 6.2.1.3), encoded by ACSL4 or ACSL3 or ACSBG2 or SLC27A2 or ACSL1 or ACSL6 or ACSL5. PMID 8584017.
- ATP + CoA + linolenate -> AMP + gamma-linolenoyl-CoA + PPi in the endoplasmic reticulum. Long-Chain-Fatty-Acid---Coa Ligase (EC 6.2.1.3), encoded by ACSL4 or ACSL3 or ACSBG2 or SLC27A2 or ACSL1 or ACSL6 or ACSL5. PMID 8584017. MetaNetX MNXR105453.
- gamma-linolenoyl-CoA + H+ + malonyl-CoA -> CO2 + CoA + 3-oxo-dihomo-gamma-linolenoyl-CoA in the endoplasmic reticulum. MAR03393 (EC 3.3.2.9), encoded by ELOVL5 or ELOVL1 or ELOVL6 or ELOVL2. PMID 10970790.
- 3-oxooleoyl-CoA + CoA -> acetyl-CoA + palmitoleoyl-CoA in the mitochondria. Long-Chain-Acyl Coenzyme A Dehydrogenase (EC 2.3.1.86), encoded by HADHB or ACAA2.
- NAD+ + (3S)-3-hydroxylinoleoyl-CoA <-> H+ + NADH + 3-oxolinoleoyl-CoA in the cytosol. 3-Hydroxyacyl Coenzyme A Dehydrogenase (EC 1.1.1.35), no gene assigned. PMID 7846063. MetaNetX MNXR103448.
- ATP + CoA + linoleate -> AMP + linoleoyl-CoA + PPi in the mitochondria. Long-Chain-Fatty-Acid- Coenzyme A Ligase (EC 6.2.1.3), encoded by ACSL4 or ACSL3 or ACSL1 or ACSL6 or ACSL5. PMID 10479480, 10675551, 11707336, 9784915.
- 5 CoA + 3 FAD + 5 H2O + linoleoyl-CoA + 5 NAD+ -> 5 acetyl-CoA + 3 FADH2 + 5 H+ + 5 NADH + octanoyl-CoA in the mitochondria. Beta Oxidation of Fatty Acid (EC 4.2.1.74), encoded by ACADM or ACADS. MetaNetX MNXR99321.
- FAD + H2O + linoleoyl-CoA -> FADH2 + 3-Hydroxyoctadecadienoyl Coenzyme A in the mitochondria. Fatty Acid Beta Oxidation (C18:2->C18:2Oh), Mitochondrial, encoded by ACADVL and HADHA. PMID 9510849.
- 3-Hydroxyoctadecadienoyl Coenzyme A [mitochondria] <-> 3-Hydroxyoctadecadienoyl Coenzyme A [cytosol]. Transport of 3-Hydroxyoctadecadienoyl Coenzyme A from Mitochondria into Cytosol, encoded by DBI. PMID 20511713, 11859412, 16908521, 8001684.
- ATP + CoA + linoleate -> AMP + linoleoyl-CoA + PPi in the peroxisome. Long-Chain-Fatty-Acid- Coenzyme A Ligase (EC 6.2.1.3), encoded by ACSL4 or ACSL3 or SLC27A2 or ACSL1 or ACSL6 or ACSL5. PMID 10479480, 10675551, 11707336, 9784915.
- L-carnitine + linoleoyl-CoA -> CoA + linoleic-carnitine in the peroxisome. Palmitoyl Coenzyme A:L-Carnitine O-Palmitoyltransferase (EC 2.3.1.21), encoded by CPT1A and CPT2. PMID 1735445, 1988962, 2355017, 6361812, 7892212. MetaNetX MNXR101105.
- NAD+ + (3S)-3-hydroxy-cis,cis-palmito-7,10-dienoyl-CoA <-> H+ + NADH + 3-oxo-cis,cis-7,10-hexadecadienoyl-CoA in the cytosol. 3-Hydroxyacyl Coenzyme A Dehydrogenase (EC 1.1.1.35), no gene assigned. PMID 10407780, 7775433. MetaNetX MNXR103515.
- NAD+ + 3(S)-hydroxy-(5Z,8Z)-tetradecadienoyl-CoA <-> H+ + NADH + 3-oxo-cis,cis-5,8-tetradecadienoyl-CoA in the cytosol. 3-Hydroxyacyl Coenzyme A Dehydrogenase (EC 1.1.1.35), no gene assigned. PMID 11451959. MetaNetX MNXR103516.
- NAD+ + (3S)-3-hydroxydodec-cis-6-enoyl-CoA <-> H+ + NADH + 3-oxolaur-6-cis-enoyl-CoA in the cytosol. 3-Hydroxyacyl Coenzyme A Dehydrogenase (EC 1.1.1.35), no gene assigned. PMID 11451959. MetaNetX MNXR103517.
- NAD+ + (S)-3-hydroxypalmitoleoyl-CoA <-> H+ + NADH + 3-oxopalmitoleoyl-CoA in the cytosol. 3-Hydroxyacyl Coenzyme A Dehydrogenase (EC 1.1.1.35), no gene assigned. PMID 11427448, 7923814, 8319713, 9920399. MetaNetX MNXR103757.
- NAD+ + cis-(3S)-hydroxytetradec-7-enoyl-CoA <-> H+ + NADH + 3-oxomyrist-7-enoyl-CoA in the cytosol. 3-Hydroxyacyl Coenzyme A Dehydrogenase (EC 1.1.1.35), no gene assigned. PMID 11427448, 7923814, 8319713, 9920399. MetaNetX MNXR103758.
- NAD+ + 3(S)-3-Hydroxydodecen-(5Z)-Oyl Coenzyme A <-> H+ + NADH + 3-Oxolaur-Cis-5-Enoyl Coenzyme A in the cytosol. 3-Hydroxyacyl Coenzyme A Dehydrogenase (EC 1.1.1.35), no gene assigned. PMID 11427448. MetaNetX MNXR103759.
- ATP + CoA + palmitolate -> AMP + palmitoleoyl-CoA + PPi in the mitochondria. Long-Chain-Fatty-Acid- Coenzyme A Ligase (EC 6.2.1.3), encoded by ACSL4 or ACSL3 or ACSL1 or ACSL6 or ACSL5. PMID 10479480, 9784915.
- ATP + CoA + palmitolate -> AMP + palmitoleoyl-CoA + PPi in the peroxisome. Long-Chain-Fatty-Acid- Coenzyme A Ligase (EC 6.2.1.3), encoded by ACSL4 or ACSL3 or SLC27A2 or ACSL1 or ACSL6 or ACSL5. PMID 10479480, 9784915.
- FADH2 + Trans,Cis-Dodeca-2,5-Dienoyl Coenzyme A <-> (5Z)-dodecenoyl-CoA + FAD in the mitochondria. MAR03291 (EC 1.3.99.3), encoded by ACADL or ACADM or ACOX1 or ACADSB. PMID 1047780, 11135616, 8973539.
- FADH2 + Trans,Cis-Dodeca-2,5-Dienoyl Coenzyme A <-> (5Z)-dodecenoyl-CoA + FAD in the peroxisome. MAR03295 (EC 1.3.99.3), encoded by ACOX3 or ACOX1. PMID 1047780, 11135616, 8973539.
- H2O + Trans,Cis-Dodeca-2,5-Dienoyl Coenzyme A <-> 3(S)-3-Hydroxydodecen-(5Z)-Oyl Coenzyme A in the mitochondria. Enoyl Coenzyme A Hydratase (EC 4.2.1.17), encoded by HADHA or ECHS1 or HADHB. PMID 10407780, 7923814, 9568246, 9920399.
- NAD+ + 3(S)-3-Hydroxydodecen-(5Z)-Oyl Coenzyme A <-> H+ + NADH + 3-Oxolaur-Cis-5-Enoyl Coenzyme A in the mitochondria. 3-Hydroxyacyl Coenzyme A Dehydrogenase (EC 1.1.1.35), encoded by HADHA or HSD17B10. PMID 11427448.
- H2O + Trans,Cis-Dodeca-2,5-Dienoyl Coenzyme A <-> 3(S)-3-Hydroxydodecen-(5Z)-Oyl Coenzyme A in the peroxisome. Enoyl Coenzyme A Hydratase (EC 4.2.1.17), encoded by EHHADH. PMID 10407780, 7923814, 9568246, 9920399.
- NAD+ + 3(S)-3-Hydroxydodecen-(5Z)-Oyl Coenzyme A <-> H+ + NADH + 3-Oxolaur-Cis-5-Enoyl Coenzyme A in the peroxisome. 3-Hydroxyacyl Coenzyme A Dehydrogenase (EC 1.1.1.35), encoded by EHHADH or HSD17B4. PMID 11427448.
- cis,cis-myristo-5,8-dienoyl-CoA + O2 -> H2O2 + trans-2-cis,cis-5,8-tetradecatrienoyl-CoA in the mitochondria. Acyl Coenzyme A Oxidase (EC 1.3.3.6), encoded by ACOX1. PMID 10407780, 7775433.
- trans-2-cis,cis-5,8-tetradecatrienoyl-CoA <-> (3E,5Z,8Z)-Tetradecatrienoyl Coenzyme A in the mitochondria. Dodecenoyl Coenzyme A Isomerase (EC 5.3.3.8), encoded by ECI1 or ECI2. PMID 10407780, 7775433.
- (3E,5Z,8Z)-Tetradecatrienoyl Coenzyme A <-> Trans-2-Cis,Cis-4,8-Tetradecatrienoyl Coenzyme A in the mitochondria. MAR03376 (EC 2.3.1.16), encoded by ECH1. PMID 10407780, 7775433.
- H+ + NADPH + Trans-2-Cis,Cis-4,8-Tetradecatrienoyl Coenzyme A <-> NADP+ + Trans-3-Cis-8-Tetradecadienoyl Coenzyme A in the mitochondria. 2,4-Dienoyl Coenzyme A Reductase (NADPH) (EC 1.3.1.34), encoded by DECR1. PMID 10407780, 7775433.
- Trans-2-Cis-8-Tetradecadienoyl Coenzyme A <-> Trans-3-Cis-8-Tetradecadienoyl Coenzyme A in the mitochondria. Dodecenoyl Coenzyme A Isomerase (EC 5.3.3.8), encoded by ECI1 or ECI2. PMID 10407780, 7775433.
- H2O + Trans-2-Cis-8-Tetradecadienoyl Coenzyme A <-> (3S)-3-Hydroxy-Cis-8-Tetradecenoyl Coenzyme A in the mitochondria. Enoyl Coenzyme A Hydratase (EC 4.2.1.17), encoded by HADHA or ECHS1 or HADHB. PMID 10407780, 7775433.
- NAD+ + (3S)-3-Hydroxy-Cis-8-Tetradecenoyl Coenzyme A <-> H+ + NADH + 3-Oxo-Cis-8-Tetradecenoyl Coenzyme A in the mitochondria. 3-Hydroxyacyl Coenzyme A Dehydrogenase (EC 1.1.1.35), encoded by HADHA or HSD17B10. PMID 10407780, 7775433.
- ATP + CoA + (3S)-phytanic acid -> AMP + PPi + 3(S)-Phytanoyl Coenzyme A in the cytosol. Phytanate- Coenzyme A Ligase (EC 6.2.1.24), no gene assigned. PMID 11356164. MetaNetX MNXR103785.
- ATP + CoA + (3S)-phytanic acid -> AMP + PPi + 3(S)-Phytanoyl Coenzyme A in the peroxisome. Phytanate- Coenzyme A Ligase (EC 6.2.1.24), encoded by SLC27A2. PMID 11356164.
- AKG + O2 + 3(S)-Phytanoyl Coenzyme A -> CO2 + succinate + 3(S)-2-Hydroxyphytanoyl Coenzyme A in the peroxisome. Phytanoyl Coenzyme A Dioxygenase (EC 1.14.11.18), encoded by PHYH. PMID 8954107.
- 3(S)-2-Hydroxyphytanoyl Coenzyme A <-> 2(S)-pristanal + formyl-CoA in the peroxisome. MAR03385 (EC 1.2.1.3), encoded by HACL1. PMID 10468558.
- 2(S)-pristanal + H2O + NAD+ <-> 2 H+ + NADH + (2S)-pristanic acid in the peroxisome. Long-Chain-Aldehyde Dehydrogenase (EC 1.2.1.48), encoded by ALDH3A2. PMID 11356164, 9662422. MetaNetX MNXR95747.
- ATP + CoA + (2S)-pristanic acid -> (2S)-pristanoyl-CoA + AMP + PPi in the peroxisome. Long-Chain-Fatty-Acid- Coenzyme A Ligase (EC 6.2.1.3), encoded by ACSL4 or ACSBG1 or ACOT2 or ACSL3 or ACSBG2 or SLC27A2 or ACSL1 or ACSL6 or ACOT4 or ACSL5. PMID 11060359, 11356164.
- ATP + CoA + (2S)-pristanic acid -> AMP + PPi + Pristanoyl Coenzyme A in the peroxisome. Fatty Acid Activation (C15), Peroxisomal, encoded by SLC27A2. PMID 11591435, 10198260. MetaNetX MNXR99180.
- 3 CoA + 2 FAD + 3 H2O + 3 NAD+ + Pristanoyl Coenzyme A -> acetyl-CoA + 2 FADH2 + 5 H+ + 3 NADH + 2 propanoyl-CoA + 4,8-Dimethylnonanoyl Coenzyme A in the peroxisome. Peroxisomal Lumped Long Chain Fatty Acid Oxidation (EC 3.1.4.17), encoded by ACAA1 and ACOX3 and EHHADH and HSD17B4. PMID 11591435, 12814641, 15599942, 1679347, 7487879, 8188243. MetaNetX MNXR102497.
- L-carnitine + 4,8-Dimethylnonanoyl Coenzyme A <-> CoA + 4,8-dimethylnonanoylcarnitine in the peroxisome. Carnitine Dimethyl Nonanoyl Transferase, Revsible, Peroxisomal (EC 2.3.1.7), encoded by CROT or CRAT. PMID 15464416, 7829107. MetaNetX MNXR96377.
- H2O + Pristanoyl Coenzyme A -> CoA + H+ + (2S)-pristanic acid in the peroxisome. Peroxisomal Acyl Coenzyme A Thioesterase, encoded by ACOT2. PMID 10944470. MetaNetX MNXR103327.
- CoA + FAD + H2O + NAD+ + Pristanoyl Coenzyme A -> 4,8,12-trimethyltridecanoyl-CoA + FADH2 + H+ + NADH + propanoyl-CoA in the peroxisome. Fatty Acid Beta Oxidation (C15Br->C13Br), Peroxisomal, encoded by ACAA1 and ACOX3 and EHHADH and HSD17B4. PMID 11591435.
- 4,8,12-trimethyltridecanoyl-CoA + CoA + FAD + H2O + NAD+ -> acetyl-CoA + FADH2 + H+ + NADH + 2,6,10-Trimethyl Undecanoyl Coenzyme A in the peroxisome. Fatty Acid Beta Oxidation (C13Br->C11Br), Peroxisomal, encoded by ACAA1 and ACOX3 and EHHADH and HSD17B4. PMID 11591435.
- CoA + FAD + H2O + NAD+ + 2,6,10-Trimethyl Undecanoyl Coenzyme A -> FADH2 + H+ + NADH + propanoyl-CoA + 4,8-Dimethylnonanoyl Coenzyme A in the peroxisome. Fatty Acid Beta Oxidation (C11Br->C9Br), Peroxisomal, encoded by ACAA1 and ACOX3 and EHHADH and HSD17B4. PMID 11591435.
- (2R)-pristanic acid + ATP + CoA -> AMP + PPi + (2R)-pristanoyl-CoA in the cytosol. MAR03390 (EC 1.14.13.30), no gene assigned. PMID 11356164. MetaNetX MNXR103786.
- H+ + NADPH + trans-2-cis,cis,cis-8,11,14-eicosatetraenoyl-CoA <-> dihomo-gamma-linolenoyl-CoA + NADP+ in the endoplasmic reticulum. MAR03394 (EC 3.3.2.9), encoded by ELOVL1. PMID 10970790. MetaNetX MNXR103789.
- dihomo-gamma-linolenoyl-CoA + H+ + malonyl-CoA -> CO2 + CoA + 3-oxo-docosa-cis,cis,cis-10,13,16-trienoyl-CoA in the endoplasmic reticulum. MAR03494, encoded by ELOVL5 or ELOVL1 or ELOVL6 or ELOVL2. PMID 10970790.
- H+ + NADPH + 3-oxo-docosa-cis,cis,cis-10,13,16-trienoyl-CoA <-> NADP+ + 3(S)-hydroxy-10,13,16-all-cis-docosatrienoyl-CoA in the endoplasmic reticulum. MAR03495 (EC 6.2.1.3), encoded by ELOVL1. PMID 10970790.
- 3(S)-hydroxy-10,13,16-all-cis-docosatrienoyl-CoA <-> H2O + trans,cis,cis,cis-2,10,13,16-docosatetraenoyl-CoA in the endoplasmic reticulum. MAR03496 (EC 1.3.1.70), encoded by ELOVL1. PMID 10970790.
- H+ + NADPH + trans,cis,cis,cis-2,10,13,16-docosatetraenoyl-CoA <-> 10,13,16-docosatrienoyl-CoA + NADP+ in the endoplasmic reticulum. MAR03497 (EC 2.3.1.16), encoded by ELOVL1. PMID 10970790.
- (6Z,9Z,12Z,15Z)-octadecatetraenoyl-CoA + H+ + malonyl-CoA -> CO2 + CoA + 3-keto-eicosa-8,11,14,17-all-cis-tetraenoyl-CoA in the endoplasmic reticulum. MAR03399 (EC 3.3.2.9), encoded by ELOVL5 or ELOVL1 or ELOVL6 or ELOVL2. PMID 10970790.
- H+ + NADPH + 3-keto-eicosa-8,11,14,17-all-cis-tetraenoyl-CoA <-> NADP+ + 3(S)-hydroxy-all-cis-8,11,14,17-eicosatetraenoyl-CoA in the endoplasmic reticulum. MAR03401 (EC 3.1.3.59), encoded by ELOVL1. PMID 10970790.
- 3(S)-hydroxy-all-cis-8,11,14,17-eicosatetraenoyl-CoA <-> H2O + eicosa-(2E,8Z,11Z,14Z,17Z)-pentaenoyl-CoA in the endoplasmic reticulum. MAR03402, encoded by ELOVL1. PMID 10970790.
- H+ + NADPH + eicosa-(2E,8Z,11Z,14Z,17Z)-pentaenoyl-CoA <-> (8Z,11Z,14Z,17Z)-eicosatetraenoyl-CoA + NADP+ in the endoplasmic reticulum. MAR03395, encoded by ELOVL1. PMID 10970790.
- (8Z,11Z,14Z,17Z)-eicosatetraenoyl-CoA + H+ + malonyl-CoA -> CO2 + CoA + 3-oxo-docosa-10,13,16,19-all-cis-tetraenoyl-CoA in the endoplasmic reticulum. MAR03500, encoded by ELOVL5 or ELOVL1 or ELOVL6 or ELOVL2. PMID 10970790.
- H+ + NADPH + 3-oxo-docosa-10,13,16,19-all-cis-tetraenoyl-CoA <-> NADP+ + 3(S)-hydroxy-docosa-10,13,16,19-all-cis-tetraenoyl-CoA in the endoplasmic reticulum. MAR03502 (EC 6.2.1.3), encoded by ELOVL1. PMID 10970790.
- 3(S)-hydroxy-docosa-10,13,16,19-all-cis-tetraenoyl-CoA <-> H2O + trans,cis,cis,cis,cis-2,10,13,16,19-docosapentaenoyl-CoA in the endoplasmic reticulum. MAR03504, encoded by ELOVL1. PMID 10970790.
- H+ + NADPH + trans,cis,cis,cis,cis-2,10,13,16,19-docosapentaenoyl-CoA <-> 10,13,16,19-docosatetraenoyl-CoA + NADP+ in the endoplasmic reticulum. MAR03499 (EC 1.1.1.35), encoded by ELOVL1. PMID 10970790.
- 10,13,16,19-docosatetraenoyl-CoA + H+ + malonyl-CoA -> CO2 + CoA + 3-oxo-tetracosa-12,15,18,21-all-cis-tetraenoyl-CoA in the endoplasmic reticulum. MAR03516, encoded by ELOVL5 or ELOVL1 or ELOVL6 or ELOVL2. PMID 10970790.

Subsystem: Fatty acid oxidation